EMBL GEMs Bradyrhizobium elkanii WSM2783: Murein Biosynthesis
Organism: Bradyrhizobium elkanii WSM2783
11 reactions and 8 genes.
The model file names no subsystems; reactions are grouped by the subsystem or pathway that their identifiers have in BiGG, VMH, KEGG or MetaCyc, so a group may be only a fragment of its pathway.

- H2O + Two linked disacharide pentapeptide and tripeptide murein units (uncrosslinked, middle of chain) → D-Alanine + Two linked disacharide tetrapeptide and tripeptide murein units (uncrosslinked, middle of chain) in the periplasm. Murein D,D-carboxypeptidase (murein5p3p) (periplasm) (EC 3.4.16.4), encoded by WP_028163973.1 or WP_035690796.1.
- 2 Undecaprenyl-diphospho-N-acetylmuramoyl-(N-acetylglucosamine)-L-ala-D-glu-meso-2,6-diaminopimeloyl-D-ala-D-ala [cytosol] → 2 H+ [cytosol] + 2 Undecaprenyl diphosphate [cytosol] + Two linked disacharide pentapeptide murein units (uncrosslinked, middle of chain) [periplasm]. Murein polymerizing transglycosylase, encoded by WP_028162435.1 or WP_028164188.1 or WP_028167505.1 or WP_080663933.1 or (WP_028163620.1 and WP_080663933.1).
- Two linked disacharide pentapeptide murein units (uncrosslinked, middle of chain) → D-Alanine + Two disacharide linked murein units, pentapeptide crosslinked tetrapeptide (A2pm->D-ala) (middle of chain) in the periplasm. Murein crosslinking transpeptidase 1A:(A2pm->D-ala) (periplasm), no gene assigned.
- H2O + Two disacharide linked murein units, pentapeptide crosslinked tetrapeptide (A2pm->D-ala) (middle of chain) → D-Alanine + Two disacharide linked murein units, tetrapeptide corsslinked tetrapeptide (A2pm->D-ala) (middle of chain) in the periplasm. Murein D,D-carboxypeptidase (murein5px4p) (periplasm) (EC 3.4.16.4), encoded by WP_028163973.1 or WP_035690796.1.
- Two linked disacharide pentapeptide murein units (uncrosslinked, middle of chain) → D-Alanyl-D-alanine + Two disacharide linked murein units, pentapeptide corsslinked tripeptide (A2pm->A2pm) (middle of chain) in the periplasm. Murein crosslinking transpeptidase 1B:(A2pm->A2pm) (periplasm), no gene assigned.
- H2O + Two disacharide linked murein units, pentapeptide corsslinked tripeptide (A2pm->A2pm) (middle of chain) → D-Alanyl-D-alanine + Two disacharide linked murein units, tripeptide crosslinked tripeptide (A2pm->A2pm) (middle of chain) in the periplasm. Murein L,D-carboxypeptidase (murein5px3p) (periplasm) (EC 3.4.17.13), no gene assigned.
- H2O + Two linked disacharide pentapeptide murein units (uncrosslinked, middle of chain) → D-Alanine + Two linked disacharide pentapeptide and tetrapeptide murein units (uncrosslinked, middle of chain) in the periplasm. Murein D,D-carboxypeptidase (murein5p5p) (periplasm) (EC 3.4.16.4), encoded by WP_028163973.1 or WP_035690796.1.
- H2O + Two linked disacharide pentapeptide and tetrapeptide murein units (uncrosslinked, middle of chain) → D-Alanine + Two linked disacharide tetrapeptide murein units (uncrosslinked, middle of chain) in the periplasm. Murein D,D-carboxypeptidase (murein5p4p) (periplasm) (EC 3.4.16.4), encoded by WP_028163973.1 or WP_035690796.1.
- Undecaprenyl-diphospho-N-acetylmuramoyl-(N-acetylglucosamine)-L-ala-D-glu-meso-2,6-diaminopimeloyl-D-ala-D-ala [cytosol] + Two linked disacharide pentapeptide murein units (uncrosslinked, middle of chain) [periplasm] → H+ [cytosol] + Undecaprenyl diphosphate [cytosol] + Three linked disacharide pentapeptide murein units (uncrosslinked, middle of chain) [periplasm]. Murein polymerizing transglycosylase 2 (three linked units), encoded by WP_028169160.1 or WP_080663933.1 or (WP_028163620.1 and WP_080663933.1).
- Three linked disacharide pentapeptide murein units (uncrosslinked, middle of chain) → 2 D-Alanine + Three disacharide linked murein units (pentapeptide crosslinked tetrapeptide (A2pm->D-ala) tetrapeptide corsslinked tetrapeptide (A2pm->D-ala)) (middle of chain) in the periplasm. Murein crosslinking transpeptidase 1A:(A2pm->D-ala) (periplasm), no gene assigned.
- H2O + Three disacharide linked murein units (pentapeptide crosslinked tetrapeptide (A2pm->D-ala) tetrapeptide corsslinked tetrapeptide (A2pm->D-ala)) (middle of chain) → D-Alanine + Three disacharide linked murein units (tetrapeptide crosslinked tetrapeptide (A2pm->D-ala) & tetrapeptide corsslinked tetrapeptide (A2pm->D-ala)) (middle of chain) in the periplasm. Murein D,D-carboxypeptidase (murein5px4px4p) (periplasm) (EC 3.4.16.4), encoded by WP_028163973.1 or WP_035690796.1.

Genes: WP_028163973.1, WP_035690796.1, WP_028162435.1, WP_028164188.1, WP_028167505.1, WP_080663933.1, WP_028163620.1, WP_028169160.1